Model Exported from COBRA Toolbox (emilpaulitz/PCM): MetaCyc:UMP biosynthesis I
Organism: an organism or community that the file does not name
4 reactions and 8 genes.

- H2O, water + 2 Adenosine 5-triphosphate + Glutamine + Bicarbonate => 2 Adenosine 5-diphosphate + Orthophosphate + Glutamate + 2 H+, proton + Carbamoyl phosphate in the chloroplast. CBP synthase (EC 6.3.5.5), encoded by lcl_JAFBII010000004.1_prot_KAH7686468.1_1697 and At3g27740.
- Diphosphate, Pyrophosphate + Orotidine 5'-phosphate <=> 2 H+, proton + 5-Phosphoribosyl 1-pyrophosphate + Orotate in the chloroplast. orotidine-5'-phosphate:diphosphate phospho-alpha-D-ribosyl-transferase (EC 2.4.2.10), encoded by Potri.003G198500 or Potri.001G026300. Evidence and GPR from Uniprot or BRENDA
- Aspartate + Carbamoyl phosphate => Orthophosphate + H+, proton + N-Carbamoyl-L-aspartate in the chloroplast. carbamoyl-phosphate:L-aspartate carbamoyltransferase (EC 2.1.3.2), encoded by lcl_JAFBII010000005.1_prot_KAH7684149.1_3612 or lcl_JAFBII010000005.1_prot_KAH7684150.1_3613 or lcl_JAFBII010000005.1_prot_KAH7684151.1_3614 or lcl_JAFBII010000005.1_prot_KAH7684152.1_3615.
- Orotidine 5'-phosphate => CO2, carbon dioxide + 2 H+, proton + Uridine 5-phosphate in the chloroplast. orotidine-5'-phosphate carboxy-lyase (UMP-forming) (EC 4.1.1.23), encoded by Potri.003G198500 or Potri.001G026300. Evidence and GPR from Uniprot or BRENDA